PWY-8328 in Stanieria cyanosphaera
Subsystem of Stanieria-Cyanosphaera (paromita98/RECONSTRUCTION-OF-GENOME-SCALE-METABOLIC-MODEL), a genome-scale metabolic model of Stanieria cyanosphaera. It holds 3 reactions and 1 gene.

- ATP + CoA + Acetate -> PPi + H+ + AMP + Acetyl-CoA in the cytosol. Acetate:CoA ligase (AMP-forming) (EC 6.2.1.1), encoded by NC_019748_1_3292701_3294653.
- ATP + Acetate -> PPi + Acetyl adenylate in the cytosol. ATP:acetate adenylyltransferase (EC 6.2.1.1), encoded by NC_019748_1_3292701_3294653.
- CoA + Acetyl adenylate -> H+ + AMP + Acetyl-CoA in the cytosol. acetyl adenylate:CoA acetyltransferase (EC 6.2.1.1), encoded by NC_019748_1_3292701_3294653.